Glycerolipid metabolism in Synechococcus elongatus PCC 7942 = FACHB-805
Subsystem of Synechococcus elongatus PCC 7942_GCF_000012525.1.seed (wupeng1998/PEAR), a genome-scale metabolic model of Synechococcus elongatus PCC 7942 = FACHB-805. It holds 3 reactions and 3 genes.
The model file names no subsystems; reactions are grouped by the subsystem or pathway that their identifiers have in BiGG, VMH, KEGG or MetaCyc, so a group may be only a fragment of its pathway.

1. glycerol:NAD+ 2-oxidoreductase (rxn00762_c0), EC 1.1.1.6
   NAD + Glycerol <-> NADH + H+ + Glycerone  (cytosol)
   Genes: WP_011378128.1 or WP_199290546.1

2. Glycerol:NAD+ oxidoreductase (rxn00763_c0), EC 1.1.1.-, 1.1.1.1, 1.1.1.21
   NAD + Glycerol -> NADH + H+ + D-Glyceraldehyde  (cytosol)

3. D-Glyceraldehyde:NAD+ oxidoreductase (rxn01286_c0), EC 1.2.1.3
   H2O + NAD + D-Glyceraldehyde -> NADH + 2 H+ + Glycerate  (cytosol)
   Genes: WP_011243342.1